Pathway: Microbial metabolism in diverse environments - Kyrpidia spormannii (part 1 of 2)
KEGG pathway kyr01120
Organism: Kyrpidia spormannii (Prokaryotes > Bacteria > Bacilli > Kyrpidia)
Genes are placed on KEGG's reference pathway by orthology. The organism may not use every step.
Class: Pathway map

## Catechol meta-cleavage, catechol => acetyl-CoA / 4-methylcatechol => propanoyl-CoA (module M00569, complete in this genome)
1) Catechol <=> 2-Hydroxymuconate semialdehyde. Catechol + Oxygen <=> 2-Hydroxymuconate semialdehyde (R00816, EC 1.13.11.2). Catalysed by catechol 2,3-dioxygenase: CVV65_03265, CVV65_10370, CVV65_10630, CVV65_11350.
2) 2-Hydroxymuconate semialdehyde <=> 2-Hydroxymuconate. 2-Hydroxymuconate semialdehyde + NAD+ + H2O <=> 2-Hydroxymuconate + NADH + H+ (R02762, EC 1.2.1.85). Catalysed by aminomuconate-semialdehyde/2-hydroxymuconate-6-semialdehyde dehydrogenase: CVV65_10360, CVV65_11305.
3) 2-Hydroxymuconate <=> gamma-Oxalocrotonate (R03966, EC 5.3.2.6). Catalysed by 4-oxalocrotonate tautomerase: CVV65_10335, CVV65_11280.
4) gamma-Oxalocrotonate <=> 2-Hydroxy-2,4-pentadienoate. gamma-Oxalocrotonate <=> 2-Hydroxy-2,4-pentadienoate + CO2 (R02602, EC 4.1.1.77). Catalysed by 2-oxo-3-hexenedioate decarboxylase: CVV65_10340, CVV65_11285.
* Alternative to steps 2-4: 2-Hydroxymuconate semialdehyde <=> 2-Hydroxy-2,4-pentadienoate. 2-Hydroxy-2,4-pentadienoate + Formate <=> 2-Hydroxymuconate semialdehyde + H2O (R02604, EC 3.7.1.9). Catalysed by 2-hydroxymuconate-semialdehyde hydrolase: CVV65_11320.
5) 2-Hydroxy-2,4-pentadienoate <=> 4-Hydroxy-2-oxopentanoate. 2-Hydroxy-2,4-pentadienoate + H2O <=> 4-Hydroxy-2-oxopentanoate (R02601, EC 4.2.1.80). Catalysed by 2-keto-4-pentenoate hydratase: CVV65_10355, CVV65_11300.
6) 4-Hydroxy-2-oxopentanoate <=> Pyruvate + Acetaldehyde. Acetaldehyde + Pyruvate <=> 4-Hydroxy-2-oxopentanoate (R00750, EC 4.1.3.39). Catalysed by 4-hydroxy-2-oxovalerate/4-hydroxy-2-oxohexanoate aldolase: dmpG (CVV65_10345), dmpG (CVV65_11290).
7) Acetaldehyde <=> Acetyl-CoA. Acetaldehyde + CoA + NAD+ <=> Acetyl-CoA + NADH + H+ (R00228, EC 1.2.1.10). Catalysed by acetaldehyde dehydrogenase (acetylating): CVV65_12985; acetaldehyde dehydrogenase: CVV65_10350, CVV65_11295.
8) New starting compound: 4-Methylcatechol <=> 2-Hydroxy-5-methyl-cis,cis-muconic semialdehyde. 4-Methylcatechol + Oxygen <=> 2-Hydroxy-5-methyl-cis,cis-muconic semialdehyde (R05295, EC 1.13.11.2). Catalysed by catechol 2,3-dioxygenase: CVV65_03265, CVV65_10370, CVV65_10630, CVV65_11350.
9) 2-Hydroxy-5-methyl-cis,cis-muconic semialdehyde <=> 2-Hydroxy-5-methyl-cis,cis-muconate. 2-Hydroxy-5-methyl-cis,cis-muconic semialdehyde + NAD+ + H2O <=> 2-Hydroxy-5-methyl-cis,cis-muconate + NADH + H+ (R05353, EC 1.2.1.85). Catalysed by aminomuconate-semialdehyde/2-hydroxymuconate-6-semialdehyde dehydrogenase: CVV65_10360, CVV65_11305.
10) 2-Hydroxy-5-methyl-cis,cis-muconate <=> 2-Oxo-5-methyl-cis-muconate (R05389, EC 5.3.2.6). Catalysed by 4-oxalocrotonate tautomerase: CVV65_10335, CVV65_11280.
11) 2-Oxo-5-methyl-cis-muconate <=> 2-Hydroxy-cis-hex-2,4-dienoate. 2-Oxo-5-methyl-cis-muconate <=> 2-Hydroxy-cis-hex-2,4-dienoate + CO2 (R05374, EC 4.1.1.77). Catalysed by 2-oxo-3-hexenedioate decarboxylase: CVV65_10340, CVV65_11285.
* Alternative to steps 9-11: 2-Hydroxy-5-methyl-cis,cis-muconic semialdehyde <=> 2-Hydroxy-cis-hex-2,4-dienoate. 2-Hydroxy-5-methyl-cis,cis-muconic semialdehyde + H2O <=> Formate + 2-Hydroxy-cis-hex-2,4-dienoate (R05865, EC 3.7.1.9). Catalysed by 2-hydroxymuconate-semialdehyde hydrolase: CVV65_11320.
12) 2-Hydroxy-cis-hex-2,4-dienoate <=> 4-Hydroxy-2-oxohexanoic acid. Reaction R05864. No gene is listed for this step.
13) 4-Hydroxy-2-oxohexanoic acid <=> Pyruvate + Propanal. Propanal + Pyruvate <=> 4-Hydroxy-2-oxohexanoic acid (R05298, EC 4.1.3.43). Catalysed by 4-hydroxy-2-oxovalerate/4-hydroxy-2-oxohexanoate aldolase: dmpG.
14) Propanal <=> Propanoyl-CoA. Reaction R09097. No gene is listed for this step.

## Reductive pentose phosphate cycle (Calvin cycle) (module M00165, complete in this genome)
1) CO2 + D-Ribulose 1,5-bisphosphate <=> 3-Phospho-D-glycerate. D-Ribulose 1,5-bisphosphate + CO2 + H2O <=> 2 3-Phospho-D-glycerate (R00024, EC 4.1.1.39). Catalysed by ribulose-bisphosphate carboxylase large chain: rbcL (CVV65_14355); ribulose-bisphosphate carboxylase small chain: CVV65_14360.
2) 3-Phospho-D-glycerate <=> 3-Phospho-D-glyceroyl phosphate. ATP + 3-Phospho-D-glycerate <=> ADP + 3-Phospho-D-glyceroyl phosphate (R01512, EC 2.7.2.3). Catalysed by phosphoglycerate kinase: pgk (CVV65_02610), pgk (CVV65_14325).
3) 3-Phospho-D-glyceroyl phosphate <=> D-Glyceraldehyde 3-phosphate. D-Glyceraldehyde 3-phosphate + Orthophosphate + NAD+ <=> 3-Phospho-D-glyceroyl phosphate + NADH + H+ (R01061, EC 1.2.1.12, 1.2.1.59). Catalysed by glyceraldehyde 3-phosphate dehydrogenase (phosphorylating): gap (CVV65_02605), gap (CVV65_14345); glyceraldehyde-3-phosphate dehydrogenase (NAD(P)+) (phosphorylating): CVV65_06970. Alternatively: D-Glyceraldehyde 3-phosphate + Orthophosphate + NADP+ <=> 3-Phospho-D-glyceroyl phosphate + NADPH + H+ (R01063, EC 1.2.1.59). Catalysed by glyceraldehyde-3-phosphate dehydrogenase (NAD(P)+) (phosphorylating): CVV65_06970.
4) D-Glyceraldehyde 3-phosphate <=> Glycerone phosphate (R01015, EC 5.3.1.1). Catalysed by triosephosphate isomerase (TIM): CVV65_02615.
5) D-Glyceraldehyde 3-phosphate + Glycerone phosphate <=> D-Fructose 1,6-bisphosphate. D-Fructose 1,6-bisphosphate <=> Glycerone phosphate + D-Glyceraldehyde 3-phosphate (R01068, EC 4.1.2.13). Catalysed by fructose-bisphosphate aldolase, class II: fba (CVV65_14335), fba (CVV65_16185).
6) D-Fructose 1,6-bisphosphate <=> D-Fructose 6-phosphate. D-Fructose 1,6-bisphosphate + H2O <=> D-Fructose 6-phosphate + Orthophosphate (R00762, EC 3.1.3.11). Catalysed by fructose-1,6-bisphosphatase II: glpX (CVV65_14350), glpX (CVV65_16155).
7) D-Fructose 6-phosphate + D-Glyceraldehyde 3-phosphate <=> D-Erythrose 4-phosphate + D-Xylulose 5-phosphate (R01067, EC 2.2.1.1). Catalysed by transketolase: tkt (CVV65_13245), tkt (CVV65_14375).
8) D-Erythrose 4-phosphate + Glycerone phosphate <=> Sedoheptulose 1,7-bisphosphate. Sedoheptulose 1,7-bisphosphate <=> Glycerone phosphate + D-Erythrose 4-phosphate (R01829, EC 4.1.2.13). Catalysed by fructose-bisphosphate aldolase, class II: fba.
9) From the product of step 7: D-Erythrose 4-phosphate + D-Fructose 6-phosphate <=> Sedoheptulose 7-phosphate + D-Glyceraldehyde 3-phosphate. Sedoheptulose 7-phosphate + D-Glyceraldehyde 3-phosphate <=> D-Erythrose 4-phosphate + D-Fructose 6-phosphate (R08575, EC 2.2.1.2). Catalysed by transaldolase: fsa (CVV65_16180).
10) From the product of step 8: Sedoheptulose 1,7-bisphosphate <=> Sedoheptulose 7-phosphate. Reaction R01845. No gene is listed for this step.
11) Sedoheptulose 7-phosphate + D-Glyceraldehyde 3-phosphate <=> D-Ribose 5-phosphate + D-Xylulose 5-phosphate (R01641, EC 2.2.1.1). Catalysed by transketolase: tkt.
12) D-Ribose 5-phosphate <=> D-Ribulose 5-phosphate (R01056, EC 5.3.1.6). Catalysed by ribose 5-phosphate isomerase B: rpiB (CVV65_14385), rpiB (CVV65_16035).
13) From the product of step 11: D-Xylulose 5-phosphate <=> D-Ribulose 5-phosphate. D-Ribulose 5-phosphate <=> D-Xylulose 5-phosphate (R01529, EC 5.1.3.1). Catalysed by ribulose-phosphate 3-epimerase: CVV65_09260.
14) D-Ribulose 5-phosphate <=> D-Ribulose 1,5-bisphosphate. ATP + D-Ribulose 5-phosphate <=> ADP + D-Ribulose 1,5-bisphosphate (R01523, EC 2.7.1.19). Catalysed by phosphoribulokinase: CVV65_14340.

## Reductive citrate cycle (Arnon-Buchanan cycle) (module M00173, partly present)
1) Acetyl-CoA <=> Pyruvate. 2 Reduced ferredoxin + Acetyl-CoA + CO2 + 2 H+ <=> 2 Oxidized ferredoxin + Pyruvate + CoA (R01196, EC 1.2.7.11). Catalysed by 2-oxoglutarate/2-oxoacid ferredoxin oxidoreductase subunit alpha: CVV65_03950; 2-oxoglutarate/2-oxoacid ferredoxin oxidoreductase subunit beta: CVV65_03945.
2) Pyruvate <=> Phosphoenolpyruvate. ATP + Pyruvate + Orthophosphate <=> AMP + Phosphoenolpyruvate + Diphosphate (R00206, EC 2.7.9.1). Catalysed by pyruvate, orthophosphate dikinase: CVV65_05330.
3) Phosphoenolpyruvate <=> Oxaloacetate. Reaction R00345. No gene is listed for this step.
* Alternative to steps 2-3: Pyruvate <=> Oxaloacetate. ATP + Pyruvate + HCO3- <=> ADP + Orthophosphate + Oxaloacetate (R00344, EC 6.4.1.1). Catalysed by pyruvate carboxylase: CVV65_06990.
4) Oxaloacetate <=> (S)-Malate. (S)-Malate + NAD+ <=> Oxaloacetate + NADH + H+ (R00342, EC 1.1.1.37). Catalysed by malate dehydrogenase: mdh (CVV65_12105), mdh (CVV65_12955).
5) (S)-Malate <=> Fumarate. (S)-Malate <=> Fumarate + H2O (R01082, EC 4.2.1.2). Catalysed by fumarate hydratase, class I: CVV65_13105; fumarate hydratase, class II: aspA (CVV65_04020).
6) Fumarate <=> Succinate. Quinone + Succinate <=> Hydroquinone + Fumarate (R02164, EC 1.3.5.1). Catalysed by succinate dehydrogenase flavoprotein subunit: CVV65_04630; succinate dehydrogenase iron-sulfur subunit: CVV65_04635; succinate dehydrogenase cytochrome b subunit: CVV65_04625.
7) Succinate <=> Succinyl-CoA. ATP + Succinate + CoA <=> ADP + Orthophosphate + Succinyl-CoA (R00405, EC 6.2.1.5). Catalysed by succinyl-CoA synthetase alpha subunit: CVV65_08970; succinyl-CoA synthetase beta subunit: CVV65_08975.
8) Succinyl-CoA <=> 2-Oxoglutarate. 2 Reduced ferredoxin + Succinyl-CoA + CO2 + 2 H+ <=> 2 Oxidized ferredoxin + 2-Oxoglutarate + CoA (R01197, EC 1.2.7.11, 1.2.7.3). Catalysed by 2-oxoglutarate/2-oxoacid ferredoxin oxidoreductase subunit alpha: CVV65_03950; 2-oxoglutarate/2-oxoacid ferredoxin oxidoreductase subunit beta: CVV65_03945.
9) 2-Oxoglutarate <=> Isocitrate. Isocitrate + NADP+ <=> 2-Oxoglutarate + CO2 + NADPH + H+ (R00267, EC 1.1.1.42). Catalysed by isocitrate dehydrogenase: CVV65_12110.
10) Isocitrate <=> cis-Aconitate. Isocitrate <=> cis-Aconitate + H2O (R01900, EC 4.2.1.3). Catalysed by aconitate hydratase: acnA (CVV65_12615).
11) cis-Aconitate <=> Citrate. Citrate <=> cis-Aconitate + H2O (R01325, EC 4.2.1.3). Catalysed by aconitate hydratase: acnA.
12) Citrate <=> (3S)-Citryl-CoA. Reaction R01322. No gene is listed for this step.
13) (3S)-Citryl-CoA <=> Oxaloacetate + Acetyl-CoA. Reaction R00354. No gene is listed for this step.

## Pentose phosphate pathway (Pentose phosphate cycle) (module M00004, partly present)
1) beta-D-Glucose 6-phosphate <=> D-Glucono-1,5-lactone 6-phosphate. Reaction R02736 or R10907. No gene is listed for this step.
2) D-Glucono-1,5-lactone 6-phosphate <=> 6-Phospho-D-gluconate. Reaction R02035. No gene is listed for this step.
3) 6-Phospho-D-gluconate <=> D-Ribulose 5-phosphate. Reaction R01528 or R10221. No gene is listed for this step.
4) D-Ribulose 5-phosphate <=> D-Xylulose 5-phosphate. Reaction R01529 (CVV65_09260), as in step 13 of module M00165.
5) From the product of step 3: D-Ribulose 5-phosphate <=> D-Ribose 5-phosphate. Reaction R01056 (rpiB), as in step 12 of module M00165.
6) D-Ribose 5-phosphate + D-Xylulose 5-phosphate <=> Sedoheptulose 7-phosphate + D-Glyceraldehyde 3-phosphate. Reaction R01641 (tkt), as in step 11 of module M00165.
7) Sedoheptulose 7-phosphate + D-Glyceraldehyde 3-phosphate <=> D-Erythrose 4-phosphate + D-Fructose 6-phosphate. Reaction R08575 (fsa), as in step 9 of module M00165.
8) D-Erythrose 4-phosphate + D-Xylulose 5-phosphate <=> D-Fructose 6-phosphate + D-Glyceraldehyde 3-phosphate. Reaction R01067 (tkt), as in step 7 of module M00165.
9) D-Fructose 6-phosphate <=> alpha-D-Glucose 6-phosphate. alpha-D-Glucose 6-phosphate <=> D-Fructose 6-phosphate (R13199, EC 5.3.1.9). Catalysed by glucose-6-phosphate isomerase: CVV65_06905.
10) alpha-D-Glucose 6-phosphate <=> beta-D-Glucose 6-phosphate (R02739, EC 5.3.1.9). Catalysed by glucose-6-phosphate isomerase: CVV65_06905.

## Homoprotocatechuate degradation, homoprotocatechuate => 2-oxohept-3-enedioate (module M00533, partly present)
1) 3,4-Dihydroxyphenylacetate <=> 2-Hydroxy-5-carboxymethylmuconate semialdehyde. 3,4-Dihydroxyphenylacetate + Oxygen <=> 2-Hydroxy-5-carboxymethylmuconate semialdehyde (R03303, EC 1.13.11.15). Catalysed by 3,4-dihydroxyphenylacetate 2,3-dioxygenase: CVV65_11360.
2) 2-Hydroxy-5-carboxymethylmuconate semialdehyde <=> 5-Carboxymethyl-2-hydroxymuconate. 2-Hydroxy-5-carboxymethylmuconate semialdehyde + NAD+ + H2O <=> 5-Carboxymethyl-2-hydroxymuconate + NADH + H+ (R04418, EC 1.2.1.60). Catalysed by 5-carboxymethyl-2-hydroxymuconic-semialdehyde dehydrogenase: hpaE (CVV65_08555).
3) 5-Carboxymethyl-2-hydroxymuconate <=> 5-Carboxy-2-oxohept-3-enedioate. Reaction R04379. No gene is listed for this step.
4) 5-Carboxy-2-oxohept-3-enedioate <=> 2-Hydroxyhepta-2,4-dienedioate. 5-Carboxy-2-oxohept-3-enedioate <=> 2-Hydroxyhepta-2,4-dienedioate + CO2 (R04380, EC 4.1.1.68). Catalysed by 5-oxopent-3-ene-1,2,5-tricarboxylate decarboxylase / 2-hydroxyhepta-2,4-diene-1,7-dioate isomerase: CVV65_08560.
5) 2-Hydroxyhepta-2,4-dienedioate <=> 2-Oxohept-3-enedioate. 2-Oxohept-3-enedioate <=> 2-Hydroxyhepta-2,4-dienedioate (R04134, EC 5.3.3.-). Catalysed by 5-oxopent-3-ene-1,2,5-tricarboxylate decarboxylase / 2-hydroxyhepta-2,4-diene-1,7-dioate isomerase: CVV65_08560.

## Benzoate degradation, cyclohexanecarboxylic acid =>pimeloyl-CoA (module M00540, partly present)
1) Cyclohexane-1-carboxylate <=> Cyclohexane-1-carbonyl-CoA. Cyclohexane-1-carboxylate + CoA + ATP <=> Cyclohexane-1-carbonyl-CoA + AMP + Diphosphate (R05620, EC 6.2.1.-). Catalysed by cyclohexanecarboxylate-CoA ligase: CVV65_12200.
2) Cyclohexane-1-carbonyl-CoA <=> Cyclohex-1-ene-1-carbonyl-CoA. Cyclohexane-1-carbonyl-CoA + Acceptor <=> Cyclohex-1-ene-1-carbonyl-CoA + Reduced acceptor (R05619, EC 1.3.-.-). Catalysed by cyclohexanecarboxyl-CoA dehydrogenase: CVV65_12195.
3) Cyclohex-1-ene-1-carbonyl-CoA <=> 2-Hydroxycyclohexane-1-carbonyl-CoA. Reaction R05600. No gene is listed for this step.
4) 2-Hydroxycyclohexane-1-carbonyl-CoA <=> 2-Oxocyclohexane-1-carbonyl-CoA. 2-Hydroxycyclohexane-1-carbonyl-CoA + NAD+ <=> 2-Oxocyclohexane-1-carbonyl-CoA + NADH + H+ (R05582, EC 1.1.1.-). Catalysed by 2-hydroxycyclohexanecarboxyl-CoA dehydrogenase: CVV65_05915, CVV65_12205.
5) 2-Oxocyclohexane-1-carbonyl-CoA <=> Pimeloyl-CoA. 2-Oxocyclohexane-1-carbonyl-CoA + H2O <=> Pimeloyl-CoA (R05592, EC 3.1.2.-). Catalysed by 2-ketocyclohexanecarboxyl-CoA hydrolase: CVV65_05920.

## Coenzyme M biosynthesis (module M00358, partly present)
1) Phosphoenolpyruvate <=> (2R)-O-Phospho-3-sulfolactate. (2R)-O-Phospho-3-sulfolactate <=> Sulfite + Phosphoenolpyruvate (R07476, EC 4.4.1.19). Catalysed by phosphosulfolactate synthase: CVV65_07600.
2) (2R)-O-Phospho-3-sulfolactate <=> (2R)-3-Sulfolactate. (2R)-O-Phospho-3-sulfolactate + H2O <=> (2R)-3-Sulfolactate + Orthophosphate (R05789, EC 3.1.3.71). Catalysed by 2-phosphosulfolactate phosphatase: CVV65_10265.
3) (2R)-3-Sulfolactate <=> 3-Sulfopyruvate. (2R)-3-Sulfolactate + NAD+ <=> 3-Sulfopyruvate + NADH + H+ (R07136, EC 1.1.1.37). Catalysed by malate dehydrogenase: mdh.
4) 3-Sulfopyruvate <=> Sulfoacetaldehyde. Reaction R05774. No gene is listed for this step.
5) Sulfoacetaldehyde <=> Coenzyme M. Reaction R09153. No gene is listed for this step.

## Assimilatory sulfate reduction, sulfate => H2S (module M00176, partly present)
1) Sulfate <=> Adenylyl sulfate. ATP + Sulfate <=> Diphosphate + Adenylyl sulfate (R00529, EC 2.7.7.4). Catalysed by sulfate adenylyltransferase: sat (CVV65_00995).
2) Adenylyl sulfate <=> 3'-Phosphoadenylyl sulfate. Reaction R00509. No gene is listed for this step.
3) 3'-Phosphoadenylyl sulfate <=> Sulfite. Thioredoxin + 3'-Phosphoadenylyl sulfate <=> Thioredoxin disulfide + Sulfite + Adenosine 3',5'-bisphosphate (R02021, EC 1.8.4.8). Catalysed by phosphoadenosine phosphosulfate reductase: CVV65_00985.
4) Sulfite <=> Hydrogen sulfide. Hydrogen sulfide + 6 Oxidized ferredoxin + 3 H2O <=> Sulfite + 6 Reduced ferredoxin + 6 H+ (R00859, EC 1.8.7.1). Catalysed by sulfite reductase (ferredoxin): CVV65_10470.

## Further reactions
* Acetyl-CoA <=> Malonyl-CoA. ATP + Acetyl-CoA + HCO3- <=> ADP + Orthophosphate + Malonyl-CoA (R00742, EC 6.4.1.2). Catalysed by acetyl-CoA carboxylase, biotin carboxylase subunit: CVV65_02990, accC (CVV65_05085); acetyl-CoA carboxylase carboxyl transferase subunit alpha: CVV65_12125; acetyl-CoA carboxylase carboxyl transferase subunit beta: CVV65_12130; acetyl-CoA carboxylase biotin carboxyl carrier protein: CVV65_02995, CVV65_03370, accB (CVV65_05080).
* Propenoyl-CoA <=> Propanoyl-CoA. Propanoyl-CoA + NADP+ <=> Propenoyl-CoA + NADPH + H+ (R00919, EC 1.3.1.-). Catalysed by acrylyl-CoA reductase (NADPH): CVV65_15595.
* Propanoyl-CoA <=> (S)-Methylmalonyl-CoA. ATP + Propanoyl-CoA + HCO3- <=> ADP + Orthophosphate + (S)-Methylmalonyl-CoA (R01859, EC 6.4.1.3). Catalysed by propionyl-CoA carboxylase beta subunit: CVV65_09695.
* (R)-Methylmalonyl-CoA <=> Succinyl-CoA (R00833, EC 5.4.99.2). Catalysed by methylmalonyl-CoA mutase, N-terminal domain: CVV65_09705; methylmalonyl-CoA mutase, C-terminal domain: mce (CVV65_09700).
* (S)-3-Hydroxybutanoyl-CoA <=> Acetoacetyl-CoA. (S)-3-Hydroxybutanoyl-CoA + NAD+ <=> Acetoacetyl-CoA + NADH + H+ (R01975, EC 1.1.1.35). Catalysed by 3-hydroxyacyl-CoA dehydrogenase: CVV65_10860.
* Acetoacetyl-CoA <=> Acetyl-CoA. 2 Acetyl-CoA <=> CoA + Acetoacetyl-CoA (R00238, EC 2.3.1.16, 2.3.1.9). Catalysed by acetyl-CoA C-acetyltransferase: CVV65_16015, CVV65_16225; acetyl-CoA acyltransferase: CVV65_04125, CVV65_10855.
* Acetoacetyl-CoA <=> (R)-3-Hydroxybutanoyl-CoA. (R)-3-Hydroxybutanoyl-CoA + NADP+ <=> Acetoacetyl-CoA + NADPH + H+ (R01977, EC 1.1.1.36). Catalysed by acetoacetyl-CoA reductase: fabG (CVV65_08485).
* Oxaloacetate + Acetyl-CoA <=> Citrate. Citrate + CoA <=> Acetyl-CoA + H2O + Oxaloacetate (R00351, EC 2.3.3.1, 2.3.3.5). Catalysed by citrate synthase: CVV65_05935, CVV65_11825, CVV65_11970.
* Isocitrate <=> Oxalosuccinate. Isocitrate + NADP+ <=> Oxalosuccinate + NADPH + H+ (R01899, EC 1.1.1.42). Catalysed by isocitrate dehydrogenase: CVV65_12110.
* Oxalosuccinate <=> 2-Oxoglutarate. Oxalosuccinate <=> 2-Oxoglutarate + CO2 (R00268, EC 1.1.1.42). Catalysed by isocitrate dehydrogenase: CVV65_12110.
* 2-Oxoglutarate <=> L-Glutamate. L-Glutamate + NADP+ + H2O <=> 2-Oxoglutarate + Ammonia + NADPH + H+ (R00248, EC 1.4.1.13). Catalysed by glutamate synthase (NADPH) large chain: CVV65_07435.
* 5-Aminopentanoate <=> 5-Oxopentanoate. 5-Aminopentanoate + 2-Oxoglutarate <=> 5-Oxopentanoate + L-Glutamate (R02274, EC 2.6.1.48). Catalysed by 4-aminobutyrate aminotransferase / (S)-3-amino-2-methylpropionate transaminase / 5-aminovalerate transaminase: CVV65_03395.
* 5-Oxopentanoate <=> Glutarate. 5-Oxopentanoate + NAD+ + H2O <=> Glutarate + NADH + H+ (R02401, EC 1.2.1.20). Catalysed by succinate-semialdehyde dehydrogenase / glutarate-semialdehyde dehydrogenase: gabD (CVV65_03400).
* Glycine <=> L-Serine. 5,10-Methylenetetrahydrofolate + Glycine + H2O <=> Tetrahydrofolate + L-Serine (R00945, EC 2.1.2.1). Catalysed by glycine hydroxymethyltransferase: CVV65_16025.
* L-Serine <=> Hydroxypyruvate. L-Serine + Glyoxylate <=> Hydroxypyruvate + Glycine (R00588, EC 2.6.1.45). Catalysed by alanine-glyoxylate transaminase / serine-glyoxylate transaminase / serine-pyruvate transaminase: CVV65_10905.
* Hydroxypyruvate <=> D-Glycerate. D-Glycerate + NAD+ <=> Hydroxypyruvate + NADH + H+ (R01388, EC 1.1.1.26). Catalysed by glyoxylate reductase: CVV65_03480.
* D-Glycerate <=> 2-Phospho-D-glycerate. D-Glycerate + ATP <=> 2-Phospho-D-glycerate + ADP (R08572, EC 2.7.1.165). Catalysed by glycerate 2-kinase: CVV65_16145.
* 2-Phospho-D-glycerate <=> Phosphoenolpyruvate. 2-Phospho-D-glycerate <=> Phosphoenolpyruvate + H2O (R00658, EC 4.2.1.11). Catalysed by enolase 1/2/3: CVV65_02625.
* trans-Cinnamate <=> cis-3-(3-Carboxyethenyl)-3,5-cyclohexadiene-1,2-diol. trans-Cinnamate + Oxygen + NADH + H+ <=> cis-3-(3-Carboxyethenyl)-3,5-cyclohexadiene-1,2-diol + NAD+ (R06783, EC 1.14.12.19). Catalysed by 3-phenylpropionate/trans-cinnamate dioxygenase ferredoxin component: CVV65_04300.
* Phenylacetic acid <=> Phenylacetyl-CoA. ATP + Phenylacetic acid + CoA <=> AMP + Diphosphate + Phenylacetyl-CoA (R02539, EC 6.2.1.30). Catalysed by phenylacetate-CoA ligase: CVV65_09925.
* Phenylacetyl-CoA <=> 2-(1,2-Epoxy-1,2-dihydrophenyl)acetyl-CoA. Phenylacetyl-CoA + Oxygen + NADPH + H+ <=> 2-(1,2-Epoxy-1,2-dihydrophenyl)acetyl-CoA + H2O + NADP+ (R09838, EC 1.14.13.149). Catalysed by ring-1,2-phenylacetyl-CoA epoxidase subunit PaaA: CVV65_09950; ring-1,2-phenylacetyl-CoA epoxidase subunit PaaB: CVV65_09945; ring-1,2-phenylacetyl-CoA epoxidase subunit PaaC: paaI (CVV65_09940); ring-1,2-phenylacetyl-CoA epoxidase subunit PaaD: paaJ (CVV65_09935).
* 2-(1,2-Epoxy-1,2-dihydrophenyl)acetyl-CoA <=> 2-Oxepin-2(3H)-ylideneacetyl-CoA (R09837, EC 5.3.3.18). Catalysed by 2-(1,2-epoxy-1,2-dihydrophenyl)acetyl-CoA isomerase: CVV65_09915, CVV65_14140.
* 3-Oxo-5,6-dehydrosuberyl-CoA <=> 5-Carboxy-2-pentenoyl-CoA. 3-Oxo-5,6-dehydrosuberyl-CoA + CoA <=> 5-Carboxy-2-pentenoyl-CoA + Acetyl-CoA (R09839, EC 2.3.1.223). Catalysed by 2-(1,2-epoxy-1,2-dihydrophenyl)acetyl-CoA isomerase: CVV65_09915, CVV65_14140.
* (3S)-3-Hydroxyadipyl-CoA <=> 3-Oxoadipyl-CoA. (3S)-3-Hydroxyadipyl-CoA + NAD+ <=> 3-Oxoadipyl-CoA + NADH + H+ (R06941, EC 1.1.1.157). Catalysed by 3-hydroxybutyryl-CoA dehydrogenase: CVV65_05875, CVV65_09890, CVV65_12725, CVV65_16220.
* 3-Oxoadipyl-CoA <=> Succinyl-CoA. Succinyl-CoA + Acetyl-CoA <=> CoA + 3-Oxoadipyl-CoA (R00829, EC 2.3.1.16). Catalysed by acetyl-CoA acyltransferase: CVV65_04125, CVV65_10855.
* Acetate <=> Acetyl-CoA. ATP + Acetate + CoA <=> AMP + Diphosphate + Acetyl-CoA (R00235, EC 6.2.1.1). Catalysed by acetyl-CoA synthetase: CVV65_02875, CVV65_04385, acs (CVV65_04600), acs (CVV65_05350), CVV65_05925, CVV65_07700, CVV65_12335, CVV65_14970.
* 10-Formyltetrahydrofolate <=> 5,10-Methenyltetrahydrofolate. 5,10-Methenyltetrahydrofolate + H2O <=> 10-Formyltetrahydrofolate + H+ (R01655, EC 3.5.4.9). Catalysed by methylenetetrahydrofolate dehydrogenase (NADP+) / methenyltetrahydrofolate cyclohydrolase: CVV65_05120.
* 5,10-Methenyltetrahydrofolate <=> 5,10-Methylenetetrahydrofolate. 5,10-Methylenetetrahydrofolate + NADP+ <=> 5,10-Methenyltetrahydrofolate + NADPH (R01220, EC 1.5.1.5). Catalysed by methylenetetrahydrofolate dehydrogenase (NADP+) / methenyltetrahydrofolate cyclohydrolase: CVV65_05120.
* 5,10-Methylenetetrahydrofolate <=> 5-Methyltetrahydrofolate. 5-Methyltetrahydrofolate + NAD+ <=> 5,10-Methylenetetrahydrofolate + NADH + H+ (R07168, EC 1.5.1.54). Catalysed by methylenetetrahydrofolate reductase (NADH): CVV65_04560.
* Cadaverine <=> 5-Aminopentanal. Cadaverine + 2-Oxoglutarate <=> 5-Aminopentanal + L-Glutamate (R12214, EC 2.6.1.82). Catalysed by putrescine aminotransferase: CVV65_04395, CVV65_08475, CVV65_11410.
* L-Aspartate <=> 4-Phospho-L-aspartate. ATP + L-Aspartate <=> ADP + 4-Phospho-L-aspartate (R00480, EC 2.7.2.4). Catalysed by aspartate kinase: CVV65_04610, CVV65_08595.
* 4-Phospho-L-aspartate <=> L-Aspartate 4-semialdehyde. L-Aspartate 4-semialdehyde + Orthophosphate + NADP+ <=> 4-Phospho-L-aspartate + NADPH + H+ (R02291, EC 1.2.1.11). Catalysed by aspartate-semialdehyde dehydrogenase: CVV65_08600.
* 3-Oxopropanoate <=> Acetyl-CoA. 3-Oxopropanoate + CoA + NAD+ <=> Acetyl-CoA + CO2 + NADH + H+ (R00705, EC 1.2.1.18, 1.2.1.27). Catalysed by malonate-semialdehyde dehydrogenase (acetylating) / methylmalonate-semialdehyde dehydrogenase: mmsA (CVV65_15290).
* 3-Oxopropanoate <=> Acetyl-CoA. 3-Oxopropanoate + CoA + NADP+ <=> Acetyl-CoA + CO2 + NADPH + H+ (R00706, EC 1.2.1.18). Catalysed by malonate-semialdehyde dehydrogenase (acetylating) / methylmalonate-semialdehyde dehydrogenase: mmsA.
* D-Fructose 6-phosphate <=> D-Fructose 1,6-bisphosphate. ATP + D-Fructose 6-phosphate <=> ADP + D-Fructose 1,6-bisphosphate (R00756, EC 2.7.1.11). Catalysed by 6-phosphofructokinase 1: pfkA (CVV65_12120).
* Oxaloacetate <=> Phosphoenolpyruvate. ATP + Oxaloacetate <=> ADP + Phosphoenolpyruvate + CO2 (R00341, EC 4.1.1.49). Catalysed by phosphoenolpyruvate carboxykinase (ATP): pckA (CVV65_12230).
* Benzene <=> Phenol. Benzene + Oxygen + NADH + H+ <=> Phenol + NAD+ + H2O (R10042, EC 1.14.13.244). Catalysed by phenol/toluene 2-monooxygenase (NADH) P3/A3: CVV65_10610, CVV65_11330; phenol/toluene 2-monooxygenase (NADH) P1/A1: CVV65_10620, CVV65_11340; phenol/toluene 2-monooxygenase (NADH) P2/A2: CVV65_10615, CVV65_11335.
* Phenol <=> Catechol. Phenol + Oxygen + NADH + H+ <=> Catechol + NAD+ + H2O (R10043, EC 1.14.13.244). Catalysed by phenol/toluene 2-monooxygenase (NADH) P3/A3: CVV65_10610, CVV65_11330; phenol/toluene 2-monooxygenase (NADH) P1/A1: CVV65_10620, CVV65_11340; phenol/toluene 2-monooxygenase (NADH) P2/A2: CVV65_10615, CVV65_11335.
* Thiosulfate <=> Tetrathionate. 2 Thiosulfate + 2 Ferricytochrome c <=> Tetrathionate + 2 Ferrocytochrome c (R00029, EC 1.8.2.2). Catalysed by thiosulfate dehydrogenase: CVV65_01325.
* Thiosulfate <=> Sulfate. Thiosulfate + 5 H2O + 8 Ferricytochrome c <=> 2 Sulfate + 8 Ferrocytochrome c + 10 H+ (R10151). Catalysed by S-sulfosulfanyl-L-cysteine sulfohydrolase: CVV65_12385.
* (Z)-But-2-ene-1,2,3-tricarboxylate <=> (2S,3R)-3-Hydroxybutane-1,2,3-tricarboxylate. (2S,3R)-3-Hydroxybutane-1,2,3-tricarboxylate <=> (Z)-But-2-ene-1,2,3-tricarboxylate + H2O (R04425, EC 4.2.1.99). Catalysed by aconitate hydratase A / 2-methylisocitrate dehydratase: acnA.
* Acetaldehyde <=> Acetate. Acetaldehyde + NAD+ + H2O <=> Acetate + NADH + H+ (R00710, EC 1.2.1.3). Catalysed by aldehyde dehydrogenase (NAD+): CVV65_10965.
* Acetate <=> Acetyl-CoA. ATP + Acetate + CoA <=> ADP + Acetyl-CoA + Orthophosphate (R00229, EC 6.2.1.13). Catalysed by acetate---CoA ligase (ADP-forming): CVV65_10465.
* Acetylene <=> Ethylene. Acetylene + Reduced ferredoxin + 2 H+ + ATP + H2O <=> Ethylene + Oxidized ferredoxin + ADP + Orthophosphate (R05496, EC 1.18.6.1). Catalysed by nitrogenase molybdenum-iron protein alpha chain: nifD (CVV65_08115); nitrogenase iron protein NifH: nifH (CVV65_08110); nitrogenase molybdenum-iron protein beta chain: nifK (CVV65_08120).
